Glutamate metabolism in Enterococcus faecalis 7430315 3
Subsystem of AGORA2 Enterococcus faecalis 7430315 3, a genome-scale metabolic model of Enterococcus faecalis 7430315 3, version 2.01. It holds 7 reactions and 8 genes.

reaction | equation | compartment | EC | gene rule | PMID
GLUR: glutamate racemase | D-Glutamate <-> L-glutamate | cytosol | 5.1.1.3 | 1151206.3.1277.peg | -
ALATA_L: L-Alanine Transaminase | 2-Oxoglutarate + L-alanine <-> L-glutamate + Pyruvate | cytosol | 2.6.1.2 | 1151206.3.1101.peg | -
GLNS: Glutamine Synthetase | ATP + L-glutamate + Ammonium -> ADP + L-glutamine + H+ + phosphate | cytosol | 6.3.1.2 | 1151206.3.506_18.peg | -
GLUOX: L-Glutamate:NADP+ oxidoreductase (transaminating) | 2 L-glutamate + NADP+ <-> 2-Oxoglutarate + L-glutamine + H+ + NADPH | cytosol | 1.4.1.13 | unknown gene and (QA7_RS04275 or QA7_RS04375) | -
GLUDy: glutamate dehydrogenase (NADP) | L-glutamate + H2O + NADP+ <-> 2-Oxoglutarate + H+ + NADPH + Ammonium | cytosol | 1.4.1.4 | 1151206.3.1000_8.peg | -
GLUSx: glutamate synthase (NADH2) | 2-Oxoglutarate + L-glutamine + H+ + NADH -> 2 L-glutamate + NAD+ | cytosol | 1.4.1.13 | 1151206.3.242_2.peg or 1151206.3.263_2.peg | -
P5CD: 1-pyrroline-5-carboxylate dehydrogenase | 1-Pyrroline-5-carboxylate + 2 H2O + NAD+ -> L-glutamate + H+ + NADH | cytosol | 1.5.1.12 | - | -

Genes: 1151206.3.1101.peg, 1151206.3.506_18.peg, 1151206.3.1000_8.peg, QA7_RS04275, QA7_RS04375, 1151206.3.1277.peg, 1151206.3.242_2.peg, 1151206.3.263_2.peg